One subsystem of M_acetivorans_iMB745 (ankueken/SCC), a genome-scale metabolic model of Methanosarcina acetivorans C2A: 14 reactions and 5 genes.
The model file names no subsystems; reactions are grouped by the subsystem or pathway that their identifiers have in BiGG, VMH, KEGG or MetaCyc, so a group may be only a fragment of its pathway.

1. BRFAPS
   4abz + h + prpp → Brfap + co2 + ppi  (cytoplasm)
   Genes: MA_RS01795 [MA0339] or MA_RS20900 [MA4006]

2. DHPS3
   6hmhptpp + Brfap + h → dhrfap + ppi  (cytoplasm)
   Genes: MA_RS10145 [MA1946] or MA_RS17855 [MA3419]

3. H4MPTS9
   dhrfap + f420-2h2 → dhadrp + f420-2 + h  (cytoplasm)

4. H4MPTS10
   dhadrp + h2o → dhadr + pi  (cytoplasm)

5. H4MPTS11
   dhadr + prpp → dhadrpr + ppi  (cytoplasm)

6. H4MPTS12
   atp + dhadrpr → adp + dhadrdpr  (cytoplasm)

7. H4MPTS13
   atp + dhadrdpr → adp + dhadrtpr  (cytoplasm)

8. H4MPTS14
   S2hglut + dhadrtpr → dmh2mpt + ppi  (cytoplasm)

9. H4MPTS15
   amet + dmh2mpt → ahcys + h + mmh2mpt  (cytoplasm)

10. H4MPTS16
   amet + mmh2mpt → ahcys + h2mpt + h  (cytoplasm)

11. H2MPTR
   f420-2h2 + h2mpt → f420-2 + h4mpt + h  (cytoplasm)

12. H4MPTGL atp, EC 6.3.2.33
   atp + glu-L + h4mpt → adp + h4spt + h + pi  (cytoplasm)
   Genes: mptN [MA3268]

13. H4MPTGL gtp
   glu-L + gtp + h4mpt → gdp + h4spt + h + pi  (cytoplasm)
   Genes: mptN [MA3268]

14. DHPCPH
   dhp23cp + h2o → dhpmp + h  (cytoplasm)

Subsystem: Tetrahydramethanopterin Biosynthesis